Pathway: Glutathione metabolism - Campylobacter lari RM16701
KEGG pathway clr00480
Organism: Campylobacter lari RM16701 (Prokaryotes > Bacteria > Campylobacterota > Campylobacter)
Genes are placed on KEGG's reference pathway by orthology. The organism may not use every step.
Class: Metabolism > Metabolism of other amino acids

[Reactions]
* Cys-Gly => Glycine + L-Cysteine. Cys-Gly + H2O <=> L-Cysteine + Glycine (R00899, EC 3.4.11.1, 3.4.13.-). Catalysed by leucyl aminopeptidase: UPTC16701_0689; dipeptidase D: UPTC16701_0562.
* R-S-Cysteinylglycine => S-Substituted L-cysteine + Glycine. R-S-Cysteinylglycine + H2O <=> S-Substituted L-cysteine + Glycine (R04951, EC 3.4.11.1, 3.4.13.-). Catalysed by leucyl aminopeptidase: UPTC16701_0689; dipeptidase D: UPTC16701_0562.
